53436.3 (emmamglass/PATHGENN): Glycerophospholipid metabolism
Organism: Treponema pallidum subsp. endemicum
11 reactions and 7 genes.
The model file names no subsystems; reactions are grouped by the subsystem or pathway that their identifiers have in BiGG, VMH, KEGG or MetaCyc, so a group may be only a fragment of its pathway.
The model names genes by KEGG entries, such as tpa:TP_0602. These are probably homologs, not this organism's own genes.

1. CTP:phosphatidate cytidyltransferase (rxn06043_c), EC 2.7.7.41
   1,2-diacyl-sn-glycerol 3-phosphate + CTP <=> PPi + CDP-diacylglycerol  (cytosol)
   Genes: tpa:TP_0602

2. CDPdiacylglycerol:sn-glycerol-3-phosphate 3-phosphatidyltransferase (rxn06045_c), EC 2.7.8.5
   Glycerol-3-phosphate + CDP-diacylglycerol <=> CMP + Phosphatidylglycerophosphate + H+  (cytosol)
   Genes: tpa:TP_0256 or tpa:TP_0730

3. L-2-Lysophosphatidylethanolamine aldehydohydrolase (rxn02450_c), EC 3.1.1.5
   L-1-Lysophosphatidylethanolamine + H2O <=> Carboxylic acid + H+ + Glycerophosphoethanolamine  (cytosol)
   Genes: aym:YM304_37040

4. 1-Acyl-sn-glycero-3-phosphoethanolamine aldehydohydrolase (rxn06375_c), EC 3.1.1.5
   L-2-Lysophosphatidylethanolamine + H2O <=> Carboxylic acid + H+ + Glycerophosphoethanolamine  (cytosol)
   Genes: aym:YM304_37040

5. 2-Lysophosphatidylcholine Acylhydrolase (rxn15666_c), EC 3.1.1.5
   2-Lysolecithin + H2O <=> Carboxylic acid + H+ + Glycerophosphocholine  (cytosol)
   Genes: aym:YM304_37040

6. Sn-Glycero-3-Phosphocholine Glycerophosphohydrolase (rxn33398_c), EC 3.1.4.2, 3.1.4.46
   Glycerophosphocholine + H2O => Choline + H+ + Glycerol-3-phosphate  (cytosol)
   Genes: tpa:TP_0257

7. 1.1.1.8-RXN (rxn37873_c), EC 1.1.1.94
   NAD + Glycerol-3-phosphate <=> Glycerone-phosphate + NADH + H+  (cytosol)
   Genes: tpa:TP_1009

8. Glycerol-3-Phosphate Dehydrogenase (Nad(P)+)-(Nadp) (rxn31786_c), EC 1.1.1.94
   NADP + Glycerol-3-phosphate <=> NADPH + H+ + Glycerone-phosphate  (cytosol)
   Genes: tpa:TP_1009

9. 2-Acyl-sn-glycero-3-phosphocholine acylhydrolase (rxn15365_c), EC 3.1.1.5
   3-Lysolecithin + H2O <=> Fatty acid + H+ + Glycerophosphocholine  (cytosol)
   Genes: aym:YM304_37040

10. Glycerophosphodiester phosphodiesterase (Glycerophosphoethanolamine) (rxn29959_c), EC 3.1.4.2, 3.1.4.46
   Glycerophosphoethanolamine + H2O => Aminoethanol + H+ + Glycerol-3-phosphate  (cytosol)
   Genes: tpa:TP_0257

11. Phsophatidyl-L-serine carboxy-lyase (rxn06090_c), EC 4.1.1.65
   ps_BS + H+ <=> Phosphatidylethanolamine + CO2  (cytosol)
   Genes: laj:A0128_11655

Genes: tpa:TP_0256, tpa:TP_0730, tpa:TP_0602, tpa:TP_1009, tpa:TP_0257, aym:YM304_37040, laj:A0128_11655